Pentose phosphate pathway - Methanococcus maripaludis S2
KEGG pathway mmp00030
Organism: Methanococcus maripaludis S2 (Prokaryotes > Archaea > Methanobacteriota > Methanococcus)
The steps and any description are KEGG's general ones. This genome's genes are matched to them by orthology.
Class: Metabolism > Carbohydrate metabolism

The pentose phosphate pathway is a process of glucose turnover that produces NADPH as reducing equivalents and pentoses as essential parts of nucleotides. There are two different phases in the pathway. One is irreversible oxidative phase in which glucose-6P is converted to ribulose-5P by oxidative decarboxylation, and NADPH is generated. The other is reversible non-oxidative phase in which phosphorylated sugars are interconverted to generate xylulose-5P, ribulose-5P, and ribose-5P. Phosphoribosyl pyrophosphate (PRPP) formed from ribose-5P is an activated compound used in the biosynthesis of histidine and purine/pyrimidine nucleotides. This pathway map also shows the Entner-Doudoroff pathway where 6-P-gluconate is dehydrated and then cleaved into pyruvate and glyceraldehyde-3P.

## Pentose phosphate pathway, non-oxidative phase, fructose-6P => ribose-5P (module M00007, complete in this genome)
(1) D-Fructose 6-phosphate + D-Glyceraldehyde 3-phosphate <=> D-Erythrose 4-phosphate + D-Xylulose 5-phosphate (R01067, EC 2.2.1.1). Catalysed by transketolase: MMP1113, MMP1115.
(2) D-Erythrose 4-phosphate + D-Fructose 6-phosphate <=> Sedoheptulose 7-phosphate + D-Glyceraldehyde 3-phosphate. Sedoheptulose 7-phosphate + D-Glyceraldehyde 3-phosphate <=> D-Erythrose 4-phosphate + D-Fructose 6-phosphate (R08575, EC 2.2.1.2). Catalysed by transaldolase: tal (MMP1308).
(3) Sedoheptulose 7-phosphate + D-Glyceraldehyde 3-phosphate <=> D-Ribose 5-phosphate + D-Xylulose 5-phosphate (R01641, EC 2.2.1.1). Catalysed by transketolase: MMP1113, MMP1115.
(4) D-Xylulose 5-phosphate <=> D-Ribulose 5-phosphate. D-Ribulose 5-phosphate <=> D-Xylulose 5-phosphate (R01529, EC 5.1.3.1). Catalysed by ribulose-phosphate 3-epimerase: rpe (MMP1114).
(5) D-Ribulose 5-phosphate <=> D-Ribose 5-phosphate. D-Ribose 5-phosphate <=> D-Ribulose 5-phosphate (R01056, EC 5.3.1.6). Catalysed by ribose 5-phosphate isomerase A: MMP1189.

## Pentose phosphate pathway, archaea, fructose-6P => ribose-5P (module M00580, complete in this genome)
(1) D-Fructose 6-phosphate <=> D-arabino-Hex-3-ulose 6-phosphate. D-arabino-Hex-3-ulose 6-phosphate <=> D-Fructose 6-phosphate (R05339, EC 5.3.1.27). Catalysed by 3-hexulose-6-phosphate synthase / 6-phospho-3-hexuloisomerase: MMP1270.
(2) D-arabino-Hex-3-ulose 6-phosphate <=> D-Ribulose 5-phosphate. D-Ribulose 5-phosphate + Formaldehyde <=> D-arabino-Hex-3-ulose 6-phosphate (R05338, EC 4.1.2.43). Catalysed by 3-hexulose-6-phosphate synthase / 6-phospho-3-hexuloisomerase: MMP1270.
(3) D-Ribulose 5-phosphate <=> D-Ribose 5-phosphate. Reaction R01056 (MMP1189), as in step 5 of module M00007.

## Pentose phosphate pathway (Pentose phosphate cycle) (module M00004, partly present)
(1) beta-D-Glucose 6-phosphate => D-Glucono-1,5-lactone 6-phosphate. Reaction R02736 or R10907. No gene is listed for this step.
(2) D-Glucono-1,5-lactone 6-phosphate => 6-Phospho-D-gluconate. Reaction R02035. No gene is listed for this step.
(3) 6-Phospho-D-gluconate => D-Ribulose 5-phosphate. Reaction R01528 or R10221. No gene is listed for this step.
(4) D-Ribulose 5-phosphate <=> D-Xylulose 5-phosphate. Reaction R01529 (rpe), as in step 4 of module M00007.
(5) From the product of step 3: D-Ribulose 5-phosphate <=> D-Ribose 5-phosphate. Reaction R01056 (MMP1189), as in step 5 of module M00007.
(6) D-Ribose 5-phosphate + D-Xylulose 5-phosphate <=> Sedoheptulose 7-phosphate + D-Glyceraldehyde 3-phosphate. Reaction R01641 (MMP1113, MMP1115), as in step 3 of module M00007.
(7) Sedoheptulose 7-phosphate + D-Glyceraldehyde 3-phosphate <=> D-Erythrose 4-phosphate + D-Fructose 6-phosphate. Reaction R08575 (tal), as in step 2 of module M00007.
(8) D-Erythrose 4-phosphate + D-Xylulose 5-phosphate <=> D-Fructose 6-phosphate + D-Glyceraldehyde 3-phosphate. Reaction R01067 (MMP1113, MMP1115), as in step 1 of module M00007.
(9) D-Fructose 6-phosphate <=> alpha-D-Glucose 6-phosphate. alpha-D-Glucose 6-phosphate <=> D-Fructose 6-phosphate (R13199, EC 5.3.1.9). Catalysed by glucose-6-phosphate isomerase: MMP1295.
(10) alpha-D-Glucose 6-phosphate <=> beta-D-Glucose 6-phosphate (R02739, EC 5.3.1.9). Catalysed by glucose-6-phosphate isomerase: MMP1295.

## Further reactions
* D-Fructose 1,6-bisphosphate <=> D-Glyceraldehyde 3-phosphate. D-Fructose 1,6-bisphosphate <=> Glycerone phosphate + D-Glyceraldehyde 3-phosphate (R01068, EC 4.1.2.13). Catalysed by fructose 1,6-bisphosphate aldolase/phosphatase: MMP0317; fructose-bisphosphate aldolase / 6-deoxy-5-ketofructose 1-phosphate synthase: MMP0293; fructose-bisphosphate aldolase / 2-amino-3,7-dideoxy-D-threo-hept-6-ulosonate synthase: MMP0686.
* D-Ribose 5-phosphate <=> 5-Phospho-alpha-D-ribose 1-diphosphate. ATP + D-Ribose 5-phosphate <=> AMP + 5-Phospho-alpha-D-ribose 1-diphosphate (R01049, EC 2.7.6.1). Catalysed by ribose-phosphate pyrophosphokinase: prsA (MMP0410).
* D-Fructose 1,6-bisphosphate => D-Fructose 6-phosphate. D-Fructose 1,6-bisphosphate + H2O <=> D-Fructose 6-phosphate + Orthophosphate (R00762, EC 3.1.3.11). Catalysed by fructose 1,6-bisphosphate aldolase/phosphatase: MMP0317.
* D-Fructose 6-phosphate => D-Fructose 1,6-bisphosphate. ADP + D-Fructose 6-phosphate <=> AMP + D-Fructose 1,6-bisphosphate (R05805, EC 2.7.1.146). Catalysed by ADP-dependent phosphofructokinase/glucokinase: pfkC (MMP1296).
* alpha-D-Glucose 6-phosphate <=> beta-D-Fructose 6-phosphate (R02740, EC 5.3.1.9). Catalysed by glucose-6-phosphate isomerase: MMP1295.

## Modules complete in this genome
* PRPP biosynthesis, ribose-5P => PRPP (M00005)
* Pentose phosphate pathway, non-oxidative phase, fructose-6P => ribose-5P (M00007)
* Pentose phosphate pathway, archaea, fructose-6P => ribose-5P (M00580)
